Pathway: Pentose and glucuronate interconversions - Enterobacter cloacae ECNIH2
KEGG pathway ecle00040
Organism: Enterobacter cloacae ECNIH2 (Prokaryotes > Bacteria > Enterobacteria > Enterobacter)
Genes are placed on KEGG's reference pathway by orthology. The organism may not use every step.
Class: Metabolism > Carbohydrate metabolism

Glucuronate degradation, glucuronate => pyruvate + glyceraldehyde-3P (module M00061, complete in this genome):
1) D-Glucuronate <=> D-Fructuronate (R01482, EC 5.3.1.12). Catalysed by glucuronate isomerase: ECNIH2_10750, ECNIH2_20335.
2) D-Fructuronate <=> D-Mannonate. D-Mannonate + NAD+ <=> D-Fructuronate + NADH + H+ (R02454, EC 1.1.1.57). Catalysed by fructuronate reductase: ECNIH2_10760.
3) D-Mannonate <=> 2-Dehydro-3-deoxy-D-gluconate. D-Mannonate <=> 2-Dehydro-3-deoxy-D-gluconate + H2O (R05606, EC 4.2.1.8). Catalysed by mannonate dehydratase: ECNIH2_15655; mannonate dehydratase: ECNIH2_10735.
4) 2-Dehydro-3-deoxy-D-gluconate <=> 2-Dehydro-3-deoxy-6-phospho-D-gluconate. ATP + 2-Dehydro-3-deoxy-D-gluconate <=> ADP + 2-Dehydro-3-deoxy-6-phospho-D-gluconate (R01541, EC 2.7.1.45). Catalysed by 2-dehydro-3-deoxygluconokinase: ECNIH2_01735, ECNIH2_22390.
5) 2-Dehydro-3-deoxy-6-phospho-D-gluconate <=> Pyruvate + D-Glyceraldehyde 3-phosphate. 2-Dehydro-3-deoxy-6-phospho-D-gluconate <=> D-Glyceraldehyde 3-phosphate + Pyruvate (R05605, EC 4.1.2.14). Catalysed by 2-dehydro-3-deoxyphosphogluconate aldolase / (4S)-4-hydroxy-2-oxoglutarate aldolase: ECNIH2_13425.

Further reactions:
- UDP-glucose <=> UDP-glucuronate. UDP-glucose + H2O + 2 NAD+ <=> UDP-glucuronate + 2 NADH + 2 H+ (R00286, EC 1.1.1.22). Catalysed by UDPglucose 6-dehydrogenase: ECNIH2_15035.
- D-Xylulose <=> D-Xylulose 5-phosphate. ATP + D-Xylulose <=> ADP + D-Xylulose 5-phosphate (R01639, EC 2.7.1.17). Catalysed by xylulokinase: ECNIH2_15320, ECNIH2_22540.
- Pectin => Pectate. Pectin + n H2O <=> n Methanol + Pectate (R02362, EC 3.1.1.11). Catalysed by pectinesterase: ECNIH2_07510.
- D-Glucose 1-phosphate => UDP-glucose. UTP + D-Glucose 1-phosphate <=> Diphosphate + UDP-glucose (R00289, EC 2.7.7.9). Catalysed by UTP--glucose-1-phosphate uridylyltransferase: ECNIH2_12740, ECNIH2_15095.
- D-Galacturonate <=> D-Tagaturonate (R01983, EC 5.3.1.12). Catalysed by glucuronate isomerase: ECNIH2_10750, ECNIH2_20335.
- D-Altronate => 2-Dehydro-3-deoxy-D-gluconate. D-Altronate <=> 2-Dehydro-3-deoxy-D-gluconate + H2O (R01540, EC 4.2.1.7). Catalysed by altronate hydrolase: ECNIH2_20330.
- L-Gulonate <=> D-Fructuronate. L-Gulonate + NAD+ <=> D-Fructuronate + NADH + H+ (R10848, EC 1.1.1.380). Catalysed by L-gulonate 5-dehydrogenase: ECNIH2_10740.
- 3-Dehydro-L-gulonate <=> (4R,5S)-4,5,6-Trihydroxy-2,3-dioxohexanoate. 3-Dehydro-L-gulonate + NAD+ <=> (4R,5S)-4,5,6-Trihydroxy-2,3-dioxohexanoate + NADH + H+ (R02637, EC 1.1.1.130). Catalysed by 3-dehydro-L-gulonate 2-dehydrogenase: ECNIH2_22595.
- 3-Dehydro-L-gulonate <=> (4R,5S)-4,5,6-Trihydroxy-2,3-dioxohexanoate. 3-Dehydro-L-gulonate + NADP+ <=> (4R,5S)-4,5,6-Trihydroxy-2,3-dioxohexanoate + NADPH + H+ (R02639, EC 1.1.1.130). Catalysed by 3-dehydro-L-gulonate 2-dehydrogenase: ECNIH2_22595.
- 3-Dehydro-L-gulonate => 3-Dehydro-L-gulonate 6-phosphate. 3-Dehydro-L-gulonate + ATP <=> 3-Dehydro-L-gulonate 6-phosphate + ADP (R07127, EC 2.7.1.53). Catalysed by L-xylulokinase: ECNIH2_22615.
- 3-Dehydro-L-gulonate 6-phosphate => L-Xylulose 5-phosphate. 3-Dehydro-L-gulonate 6-phosphate + H+ <=> L-Xylulose 5-phosphate + CO2 (R07125, EC 4.1.1.85). Catalysed by 3-dehydro-L-gulonate-6-phosphate decarboxylase: ulaD (ECNIH2_03145), sgbH (ECNIH2_22620).
- L-Xylulose <=> L-Xylulose 5-phosphate. ATP + L-Xylulose <=> ADP + L-Xylulose 5-phosphate (R01901, EC 2.7.1.53). Catalysed by L-xylulokinase: ECNIH2_22615.
- L-Xylulose <=> L-Xylulose 1-phosphate. ATP + L-Xylulose <=> ADP + L-Xylulose 1-phosphate (R01902, EC 2.7.1.5). Catalysed by rhamnulokinase: ECNIH2_23080.
- L-Xylulose 1-phosphate <=> Glycerone phosphate + Glycolaldehyde (R01785, EC 4.1.2.19). Catalysed by rhamnulose-1-phosphate aldolase: ECNIH2_23090.
- D-Xylonate <=> 2-Dehydro-3-deoxy-D-xylonate. D-Xylonate <=> 2-Dehydro-3-deoxy-D-xylonate + H2O (R02429, EC 4.2.1.82). Catalysed by xylonate dehydratase: ECNIH2_03530.
- 2-Dehydro-3-deoxy-D-xylonate <=> Pyruvate. 2-Dehydro-3-deoxy-D-xylonate <=> Pyruvate + Glycolaldehyde (R01782, EC 4.1.2.28). Catalysed by 2-dehydro-3-deoxy-D-pentonate aldolase: ECNIH2_03525.
- D-Xylose <=> D-Xylulose (R01432, EC 5.3.1.5). Catalysed by xylose isomerase: ECNIH2_22545.
- D-Xylulose <=> D-Lyxose (R01898, EC 5.3.1.15). Catalysed by D-lyxose ketol-isomerase: ECNIH2_02630.
- 4-(4-Deoxy-alpha-D-gluc-4-enuronosyl)-D-galacturonate => 5-Dehydro-4-deoxy-D-glucuronate. 4-(4-Deoxy-alpha-D-gluc-4-enuronosyl)-D-galacturonate <=> 2 5-Dehydro-4-deoxy-D-glucuronate (R04382, EC 4.2.2.6). Catalysed by oligogalacturonide lyase: ECNIH2_18595.
- 5-Dehydro-4-deoxy-D-glucuronate <=> (4S)-4,6-Dihydroxy-2,5-dioxohexanoate (R04383, EC 5.3.1.17). Catalysed by 4-deoxy-L-threo-5-hexosulose-uronate ketol-isomerase: ECNIH2_18590.
- Digalacturonate => 4-Deoxy-L-threo-hex-4-enopyranuronate. Digalacturonate <=> 4-Deoxy-L-threo-hex-4-enopyranuronate + D-Galacturonate (R13198, EC 4.2.2.6). Catalysed by oligogalacturonide lyase: ECNIH2_18595.
- 4-Deoxy-L-threo-hex-4-enopyranuronate <=> 5-Dehydro-4-deoxy-D-glucuronate (R13196, EC 4.2.99.25). Catalysed by unsaturated pyranuronate lyase: ECNIH2_18550.
- 2-Dehydro-3-deoxy-D-gluconate <=> (4S)-4,6-Dihydroxy-2,5-dioxohexanoate. 2-Dehydro-3-deoxy-D-gluconate + NAD+ <=> (4S)-4,6-Dihydroxy-2,5-dioxohexanoate + NADH + H+ (R01542, EC 1.1.1.127). Catalysed by 2-dehydro-3-deoxy-D-gluconate 5-dehydrogenase: ECNIH2_09725, ECNIH2_18585.
- D-Ribulose 5-phosphate <=> D-Xylulose 5-phosphate (R01529, EC 5.1.3.1). Catalysed by ribulose-phosphate 3-epimerase: ECNIH2_21630.
- D-Arabinose <=> D-Ribulose (R01577, EC 5.3.1.3). Catalysed by L-fucose/D-arabinose isomerase: fucI (ECNIH2_05850).
- D-Ribulose <=> D-Ribulose 5-phosphate. ATP + D-Ribulose <=> ADP + D-Ribulose 5-phosphate (R01526, EC 2.7.1.16, 2.7.1.47). Catalysed by L-ribulokinase: ECNIH2_04450; D-ribulokinase: ECNIH2_15345, ECNIH2_05830.
- D-Ribulose => D-Ribulose 1-phosphate. ATP + D-Ribulose <=> ADP + D-Ribulose 1-phosphate (R12695, EC 2.7.1.51). Catalysed by L-fuculokinase: ECNIH2_05855.
- D-Ribulose 1-phosphate <=> Glycerone phosphate + Glycolaldehyde (R12696, EC 4.1.2.17). Catalysed by L-fuculose-phosphate aldolase: ECNIH2_05820.
- L-Arabinose <=> L-Ribulose (R01761, EC 5.3.1.4). Catalysed by L-arabinose isomerase: ECNIH2_04445.
- L-Ribulose <=> L-Ribulose 5-phosphate. ATP + L-Ribulose <=> ADP + L-Ribulose 5-phosphate (R02439, EC 2.7.1.16). Catalysed by L-ribulokinase: ECNIH2_04450.
- L-Ribulose 5-phosphate <=> L-Xylulose 5-phosphate (R03244, EC 5.1.3.22). Catalysed by L-ribulose-5-phosphate 3-epimerase: ECNIH2_03150, ECNIH2_22625.
- L-Ribulose 5-phosphate <=> D-Xylulose 5-phosphate (R05850, EC 5.1.3.4). Catalysed by L-ribulose-5-phosphate 4-epimerase: araD (ECNIH2_03155), araD (ECNIH2_04440), araD (ECNIH2_22630).
- Ribitol <=> D-Ribulose. Ribitol + NAD+ <=> D-Ribulose + NADH + H+ (R01895, EC 1.1.1.56). Catalysed by ribitol 2-dehydrogenase: ECNIH2_15340.
- D-Arabitol <=> D-Xylulose. D-Arabitol + NAD+ <=> D-Xylulose + NADH + H+ (R05604, EC 1.1.1.11). Catalysed by D-arabinitol 4-dehydrogenase: ECNIH2_15325.

Modules complete in this genome:
- Glucuronate degradation, glucuronate => pyruvate + glyceraldehyde-3P (M00061)
